One subsystem of Lactobacillus plantarum 16 (Tjmoutinho/Lactobacillus), a genome-scale metabolic model of Lactiplantibacillus plantarum 16: 6 reactions and 4 genes.
The model file names no subsystems; reactions are grouped by the subsystem or pathway that their identifiers have in BiGG, VMH, KEGG or MetaCyc, so a group may be only a fragment of its pathway.

reaction | equation | compartment | EC | gene rule | PMID
chenodeoxycholoyltaurine amidohydrolase | H2O + Taurochenodeoxycholate <-> Taurine + Chenodiol | cytosol | 3.5.1.24, 3.5.1.74 | 1327988_._3_._peg_._1607 | -
Taurocholate amidohydrolase | H2O + Taurocholate <-> Taurine + Cholate | cytosol | 3.5.1.24 | 1327988_._3_._peg_._1607 | -
Glycocholate amidohydrolase | H2O + Glycocholate <-> Glycine + Cholate | cytosol | 3.5.1.24 | 1327988_._3_._peg_._1607 | -
Glycochenodeoxycholate amidohydrolase | H2O + Glycochenodeoxycholate <-> Glycine + Chenodiol | cytosol | 3.5.1.24 | 1327988_._3_._peg_._1607 | -
3alpha,7alpha,12alpha-trihydroxy-5beta-cholanoyl-CoA:propanoyl-CoA C-acyltransferase | Propionyl-CoA + Choloyl-CoA <-> CoA + 3alpha,7alpha,12alpha-Trihydroxy-5beta-24-oxocholestanoyl-CoA | cytosol | 2.3.1.176 | 1327988_._3_._peg_._1561 or 1327988_._3_._peg_._2242 or 1327988_._3_._peg_._2326 | -
Propanoyl-CoA:acetyl-CoA C-acyltransferase | Propionyl-CoA + Chenodeoxycholoyl-CoA <-> CoA + 3alpha,7alpha-Dihydroxy-5beta-24-oxocholestanoyl-CoA | cytosol | 2.3.1.176 | 1327988_._3_._peg_._1561 or 1327988_._3_._peg_._2242 or 1327988_._3_._peg_._2326 | -

Subsystem: Primary bile acid biosynthesis